Fatty acid biosynthesis in Oenococcus oeni (strain ATCC BAA-331 / PSU-1)
Subsystem of Path2Models BMID000000141022, a genome-scale metabolic model of Oenococcus oeni (strain ATCC BAA-331 / PSU-1). It holds 44 reactions and 14 genes.
The model assigns no subsystems; reactions are grouped by the KEGG pathway of their KEGG reaction, so a group may be only a fragment of its pathway. Arrows are two-way because the pipeline did not curate directions.

reaction | equation | compartment | EC | gene rule | PMID
Hexadecanoyl-[acyl-carrier protein]:malonyl-CoA C-acyltransferase(decarboxylating, oxoacyl- and enoyl-reducing) | H(+) + NADH(2-) + trans-Hexadec-2-enoyl-[acp] ⇌ NAD(+) + palmitoyl-[acyl-carrier protein] | intracellular | 1.3.1.9, 2.3.1.86 | OEOE_1591 | -
R07762 | CO(2) + 3-Oxostearoyl-[acp] + holo-[acyl-carrier protein] ⇌ carboxyacetyl-[acyl-carrier protein] + palmitoyl-[acyl-carrier protein] | intracellular | 2.3.1.179, 2.3.1.199, 2.3.1.41 | OEOE_1588 | -
Hexadecanoyl-[acyl-carrier protein:malonyl-CoA C-acyltransferase(decarboxylating, oxoacyl- and enoyl-reducing and thioester-hydrolysing) | H(+) + trans-Hexadec-2-enoyl-[acp] + NADPH ⇌ NADP(+) + palmitoyl-[acyl-carrier protein] | intracellular | 1.3.1.10, 2.3.1.85 | OEOE_1591 | -
R07763 | H(+) + 3-Oxostearoyl-[acp] + NADPH ⇌ 3-Hydroxyoctadecanoyl-[acp] + NADP(+) | intracellular | 1.1.1.100 | OEOE_1589 | -
R07764 | H2O + (2E)-Octadecenoyl-[acp] ⇌ 3-Hydroxyoctadecanoyl-[acp] | intracellular | 4.2.1.134 | OEOE_1586 or OEOE_1595 | -
(3R)-3-Hydroxypalmitoyl-[acyl-carrier-protein]:NADP+ oxidoreductase | H(+) + 3-oxopalmitoyl-[acyl-carrier protein] + NADPH ⇌ (3R)-3-Hydroxypalmitoyl-[acyl-carrier protein] + NADP(+) | intracellular | 1.1.1.100, 2.3.1.85, 2.3.1.86 | OEOE_1589 | -
(3R)-3-Hydroxypalmitoyl-[acyl-carrier-protein] hydro-lyase | H2O + trans-Hexadec-2-enoyl-[acp] ⇌ (3R)-3-Hydroxypalmitoyl-[acyl-carrier protein] | intracellular | 2.3.1.85, 2.3.1.86, 4.2.1.59, 4.2.1.61 | OEOE_1586 or OEOE_1595 | -
(3R)-3-Hydroxytetradecanoyl-[acyl-carrier-protein]:NADP+ oxidoreductase | H(+) + 3-Oxotetradecanoyl-[acp] + NADPH ⇌ (3R)-3-Hydroxytetradecanoyl-[acyl-carrier protein] + NADP(+) | intracellular | 1.1.1.100, 2.3.1.85, 2.3.1.86 | OEOE_1589 | -
(3R)-3-Hydroxypalmitoyl-[acyl-carrier-protein] hydro-lyase | H2O + trans-Tetradec-2-enoyl-[acp] ⇌ (3R)-3-Hydroxytetradecanoyl-[acyl-carrier protein] | intracellular | 2.3.1.85, 2.3.1.86, 4.2.1.59, 4.2.1.61 | OEOE_1586 or OEOE_1595 | -
(3R)-3-Hydroxydodecanoyl-[acyl-carrier-protein]:NADP+ oxidoreductase | H(+) + 3-Oxododecanoyl-[acp] + NADPH ⇌ (R)-3-Hydroxydodecanoyl-[acp] + NADP(+) | intracellular | 1.1.1.100, 2.3.1.85, 2.3.1.86 | OEOE_1589 | -
(3R)-3-Hydroxybutanoyl-[acyl-carrier-protein] hydro-lyase | H2O + trans-Dodec-2-enoyl-[acp] ⇌ (R)-3-Hydroxydodecanoyl-[acp] | intracellular | 2.3.1.85, 2.3.1.86, 4.2.1.58, 4.2.1.59, 4.2.1.60, 4.2.1.61 | OEOE_1586 or OEOE_1595 | -
(3R)-3-Hydroxydecanoyl-[acyl-carrier-protein]:NADP+ oxidoreductase | H(+) + 3-Oxodecanoyl-[acp] + NADPH ⇌ (3R)-3-Hydroxydecanoyl-[acyl-carrier protein] + NADP(+) | intracellular | 1.1.1.100, 2.3.1.85, 2.3.1.86 | OEOE_1589 | -
(3R)-3-Hydroxybutanoyl-[acyl-carrier-protein] hydro-lyase | H2O + trans-Dec-2-enoyl-[acp] ⇌ (3R)-3-Hydroxydecanoyl-[acyl-carrier protein] | intracellular | 2.3.1.85, 2.3.1.86, 4.2.1.58, 4.2.1.59, 4.2.1.60, 4.2.1.61 | OEOE_1586 or OEOE_1595 | -
(3R)-3-Hydroxyoctanoyl-[acyl-carrier-protein]:NADP+ oxidoreductase | H(+) + 3-Oxooctanoyl-[acp] + NADPH ⇌ (3R)-3-Hydroxyoctanoyl-[acyl-carrier protein] + NADP(+) | intracellular | 1.1.1.100, 2.3.1.85, 2.3.1.86 | OEOE_1589 | -
(3R)-3-Hydroxybutanoyl-[acyl-carrier-protein] hydro-lyase | H2O + trans-Oct-2-enoyl-[acp] ⇌ (3R)-3-Hydroxyoctanoyl-[acyl-carrier protein] | intracellular | 2.3.1.85, 2.3.1.86, 4.2.1.58, 4.2.1.59, 4.2.1.61 | OEOE_1586 or OEOE_1595 | -
(3R)-3-Hydroxyhexanoyl-[acyl-carrier-protein]:NADP+ oxidoreductase | H(+) + 3-Oxohexanoyl-[acp] + NADPH ⇌ (R)-3-Hydroxyhexanoyl-[acp] + NADP(+) | intracellular | 1.1.1.100, 2.3.1.85, 2.3.1.86 | OEOE_1589 | -
(3R)-3-Hydroxybutanoyl-[acyl-carrier-protein] hydro-lyase | H2O + trans-Hex-2-enoyl-[acp] ⇌ (R)-3-Hydroxyhexanoyl-[acp] | intracellular | 2.3.1.85, 2.3.1.86, 4.2.1.58, 4.2.1.59 | OEOE_1586 or OEOE_1595 | -
(3R)-3-Hydroxybutanoyl-[acyl-carrier protein]:NADP+ oxidoreductase | H(+) + acetoacetyl-[acyl-carrier protein] + NADPH ⇌ NADP(+) + (3R)-3-Hydroxybutanoyl-[acyl-carrier protein] | intracellular | 1.1.1.100, 2.3.1.85, 2.3.1.86 | OEOE_1589 | -
(3R)-3-Hydroxybutanoyl-[acyl-carrier-protein] hydro-lyase | H2O + But-2-enoyl-[acyl-carrier protein] ⇌ (3R)-3-Hydroxybutanoyl-[acyl-carrier protein] | intracellular | 4.2.1.58, 4.2.1.59 | OEOE_1586 or OEOE_1595 | -
Tetradecanoyl-[acyl-carrier protein]:malonyl-CoA C-acyltransferase(decarboxylating, oxoacyl- and enoyl-reducing and thioester-hydrolysing) | H(+) + trans-Tetradec-2-enoyl-[acp] + NADPH ⇌ NADP(+) + myristoyl-[acyl-carrier protein] | intracellular | 1.3.1.10, 2.3.1.85 | OEOE_1591 | -
Tetradecanoyl-[acyl-carrier protein]:malonyl-CoA C-acyltransferase(decarboxylating, oxoacyl- and enoyl-reducing) | H(+) + NADH(2-) + trans-Tetradec-2-enoyl-[acp] ⇌ myristoyl-[acyl-carrier protein] + NAD(+) | intracellular | 1.3.1.9, 2.3.1.86 | OEOE_1591 | -
Tetradecanoyl-[acyl-carrier protein]:malonyl-[acyl-carrier-protein] C-acyltransferase (decarboxylating) | CO(2) + 3-oxopalmitoyl-[acyl-carrier protein] + holo-[acyl-carrier protein] ⇌ carboxyacetyl-[acyl-carrier protein] + myristoyl-[acyl-carrier protein] | intracellular | 2.3.1.179, 2.3.1.180, 2.3.1.41, 2.3.1.85, 2.3.1.86 | OEOE_1588 | -
Acyl-[acyl-carrier-protein]:malonyl-[acyl-carrier-protein] C-acyltransferase (decarboxylating) | acetyl-[acyl-carrier protein] + carboxyacetyl-[acyl-carrier protein] ⇌ acetoacetyl-[acyl-carrier protein] + CO(2) + holo-[acyl-carrier protein] | intracellular | 2.3.1.179, 2.3.1.180, 2.3.1.41, 2.3.1.85, 2.3.1.86 | OEOE_1593 or OEOE_1588 | -
acetyl-CoA:[acyl-carrier-protein] S-acetyltransferase | CoA + acetyl-[acyl-carrier protein] ⇌ acetyl-CoA(4-) + holo-[acyl-carrier protein] | intracellular | 2.3.1.179, 2.3.1.180, 2.3.1.38, 2.3.1.41, 2.3.1.85, 2.3.1.86 | OEOE_1593 | -
dodecanoyl-[acyl-carrier-protein]:malonyl-[acyl-carrier-protein] C-acyltransferase (decarboxylating) | CO(2) + 3-Oxotetradecanoyl-[acp] + holo-[acyl-carrier protein] ⇌ carboxyacetyl-[acyl-carrier protein] + a dodecanoyl-[acp] | intracellular | 2.3.1.179, 2.3.1.180, 2.3.1.41, 2.3.1.85, 2.3.1.86 | OEOE_1588 | -
Dodecanoyl-[acyl-carrier protein]:malonyl-CoA C-acyltransferase(decarboxylating, oxoacyl- and enoyl-reducing) | H(+) + NADH(2-) + trans-Dodec-2-enoyl-[acp] ⇌ a dodecanoyl-[acp] + NAD(+) | intracellular | 1.3.1.9, 2.3.1.86 | OEOE_1591 | -
Dodecanoyl-[acyl-carrier protein]: malonyl-CoA C-acyltransferase(decarboxylating, oxoacyl- and enoyl-reducing and thioester-hydrolysing) | H(+) + trans-Dodec-2-enoyl-[acp] + NADPH ⇌ NADP(+) + a dodecanoyl-[acp] | intracellular | 1.3.1.10, 2.3.1.85 | OEOE_1591 | -
Dodecanoyl-[acyl-carrier-protein] hydrolase | H2O + a dodecanoyl-[acp] ⇌ H(+) + laurate + holo-[acyl-carrier protein] | intracellular | 3.1.2.14, 3.1.2.21 | - | -
Decanoyl-[acyl-carrier protein]:malonyl-[acyl-carrier-protein] C-acyltransferase (decarboxylating) | CO(2) + 3-Oxododecanoyl-[acp] + holo-[acyl-carrier protein] ⇌ decanoyl-[acyl-carrier protein] + carboxyacetyl-[acyl-carrier protein] | intracellular | 2.3.1.179, 2.3.1.180, 2.3.1.41, 2.3.1.85, 2.3.1.86 | OEOE_1588 | -
Decanoyl-[acyl-carrier protein]:malonyl-CoA C-acyltransferase(decarboxylating, oxoacyl- and enoyl-reducing) | H(+) + NADH(2-) + trans-Dec-2-enoyl-[acp] ⇌ decanoyl-[acyl-carrier protein] + NAD(+) | intracellular | 1.3.1.9, 2.3.1.86 | OEOE_1591 | -
Decanoyl-[acyl-carrier protein]:malonyl-CoA C-acyltransferase(decarboxylating, oxoacyl- and enoyl-reducing and thioester-hydrolysing) | H(+) + trans-Dec-2-enoyl-[acp] + NADPH ⇌ decanoyl-[acyl-carrier protein] + NADP(+) | intracellular | 1.3.1.10, 2.3.1.85 | OEOE_1591 | -
Octanoyl-[acyl-carrier protein]:malonyl-CoA C-acyltransferase(decarboxylating, oxoacyl- and enoyl-reducing and thioester-hydrolysing) | H(+) + trans-Oct-2-enoyl-[acp] + NADPH ⇌ NADP(+) + octanoyl-[acyl-carrier protein] | intracellular | 1.3.1.10, 2.3.1.85 | OEOE_1591 | -
Hexanoyl-[acyl-carrier protein]:oxoacyl- and enoyl-reducing and thioester-hydrolysing) | H(+) + trans-Hex-2-enoyl-[acp] + NADPH ⇌ Hexanoyl-[acp] + NADP(+) | intracellular | 1.3.1.10, 2.3.1.85 | OEOE_1591 | -
Hexanoyl-[acyl-carrier protein]:malonyl-CoA C-acyltransferase(decarboxylating, oxoacyl- and enoyl-reducing) | H(+) + NADH(2-) + trans-Hex-2-enoyl-[acp] ⇌ Hexanoyl-[acp] + NAD(+) | intracellular | 1.3.1.9, 2.3.1.86 | OEOE_1591 | -
hexanoyl-[acyl-carrier protein]:malonyl-[acyl-carrier-protein] C-acyltransferase (decarboxylating) | CO(2) + 3-Oxooctanoyl-[acp] + holo-[acyl-carrier protein] ⇌ carboxyacetyl-[acyl-carrier protein] + Hexanoyl-[acp] | intracellular | 2.3.1.179, 2.3.1.180, 2.3.1.41, 2.3.1.85, 2.3.1.86 | OEOE_1588 | -
Octanoyl-[acyl-carrier protein]:malonyl-[acyl-carrier-protein] C-acyltransferase (decarboxylating) | CO(2) + 3-Oxodecanoyl-[acp] + holo-[acyl-carrier protein] ⇌ carboxyacetyl-[acyl-carrier protein] + octanoyl-[acyl-carrier protein] | intracellular | 2.3.1.179, 2.3.1.180, 2.3.1.41, 2.3.1.85, 2.3.1.86 | OEOE_1588 | -
butyryl-[acyl-carrier protein]:malonyl-[acyl-carrier-protein] C-acyltransferase (decarboxylating) | CO(2) + 3-Oxohexanoyl-[acp] + holo-[acyl-carrier protein] ⇌ carboxyacetyl-[acyl-carrier protein] + Butyryl-[acp] | intracellular | 2.3.1.179, 2.3.1.180, 2.3.1.41, 2.3.1.85, 2.3.1.86 | OEOE_1588 | -
Butyryl-[acyl-carrier protein]:malonyl-CoA C-acyltransferase(decarboxylating, oxoacyl- and enoyl-reducing) | H(+) + NADH(2-) + But-2-enoyl-[acyl-carrier protein] ⇌ Butyryl-[acp] + NAD(+) | intracellular | 1.3.1.9, 2.3.1.86 | OEOE_1591 | -
Butyryl-[acyl-carrier protein]:malonyl-CoA C-acyltransferase(decarboxylating, oxoacyl- and enoyl-reducing and thioester-hydrolysing) | H(+) + But-2-enoyl-[acyl-carrier protein] + NADPH ⇌ Butyryl-[acp] + NADP(+) | intracellular | 1.3.1.10 | OEOE_1591 | -
Octanoyl-[acyl-carrier protein]:malonyl-CoA C-acyltransferase(decarboxylating, oxoacyl- and enoyl-reducing) | H(+) + NADH(2-) + trans-Oct-2-enoyl-[acp] ⇌ NAD(+) + octanoyl-[acyl-carrier protein] | intracellular | 1.3.1.9, 2.3.1.86 | OEOE_1591 | -
R07765 | H(+) + NADH(2-) + (2E)-Octadecenoyl-[acp] ⇌ Octadecanoyl-[acyl-carrier protein] + NAD(+) | intracellular | 1.3.1.93 | OEOE_1591 | -
Malonyl-CoA:[acyl-carrier-protein] S-malonyltransferase | CoA + carboxyacetyl-[acyl-carrier protein] ⇌ malonyl-CoA(5-) + holo-[acyl-carrier protein] | intracellular | 2.3.1.0, 2.3.1.39, 2.3.1.85, 2.3.1.86 | OEOE_1590 | -
Acetyl-CoA:carbon-dioxide ligase (ADP-forming) | H(+) + malonyl-CoA(5-) + ADP + phosphate ⇌ acetyl-CoA(4-) + ATP + bicarbonate | intracellular | 6.4.1.2 | OEOE_1583 or OEOE_1584 or OEOE_1585 or OEOE_1587 | -
Palmitate:CoA ligase (AMP-forming) | diphosphate(3-) + AMP + palmitoyl-CoA ⇌ palmitate + CoA + ATP | intracellular | 6.2.1.12, 6.2.1.3 | MetaCyc_GHNL_280_MONOMER or MetaCyc_GHNL_1263_MONOMER or MetaCyc_GHNL_1366_MONOMER | -

Genes: OEOE_1591, OEOE_1586, OEOE_1595, OEOE_1588, OEOE_1589, OEOE_1593, OEOE_1590, OEOE_1583, OEOE_1584, OEOE_1585, OEOE_1587, MetaCyc_GHNL_280_MONOMER, MetaCyc_GHNL_1263_MONOMER, MetaCyc_GHNL_1366_MONOMER